One subsystem of iJV803_M_album_BG8_GEM_R_full_version_updated (bgreen0202/Biol499), a genome-scale metabolic model of an organism or community that the file does not name: 4 reactions and 6 genes.
The model file names no subsystems; reactions are grouped by the subsystem or pathway that their identifiers have in BiGG, VMH, KEGG or MetaCyc, so a group may be only a fragment of its pathway.

reaction | equation | compartment | EC | gene rule | PMID
D-Xylose ketol-isomerase | Xylose-c <=> D-Lyxulose-c | cytosol | 5.3.1.5 | Malb_519 or Malb_2745 | -
UTP:alpha-D-glucose-1-phosphate uridylyltransferase | Glucose-1-phosphate-c + UTP-c <=> PPi-e + UDP-glucose-c | cytosol | 2.7.7.9 | Malb_360 | -
UDPglucose:NAD+ oxidoreductase | H2O-e + 2 NAD-c + UDP-glucose-c <=> 3 H-e + 2 NADH-c + UDPglucuronate-c | cytosol | 1.1.1.22 | Malb_3702 or Malb_3815 | -
L-Xylulose 1-phosphate lactaldehyde-lyase | L-Xylulose-1-phosphate-c <=> Glycolaldehyde-c + Glycerone-phosphate-c | cytosol | 4.1.2.19 | Malb_4030 | -

Subsystem: Pentose and glucuronate interconversions